Path2Models BMID000000140900: Drug metabolism - other enzymes
Organism: Hyphomicrobium denitrificans (strain ATCC 51888 / DSM 1869 / NCIB 11706 / TK 0415)
1 reaction and 1 gene.
The model assigns no subsystems; reactions are grouped by the KEGG pathway of their KEGG reaction, so a group may be only a fragment of its pathway. Arrows are two-way because the pipeline did not curate directions.

- H(+) + 6-methylthiopurine + S-adenosyl-L-homocysteine ⇌ purine-6-thiol + S-adenosyl-L-methionine in the intracellular. S-Adenosyl-L-methionine:thiopurine S-methyltransferase (EC 2.1.1.67), encoded by MetaCyc_GIWL_3227_MONOMER. KEGG R03701, R08236.